Methane metabolism - Methanothermobacter sp. EMTCatA1
KEGG pathway mete00680
Organism: Methanothermobacter sp. EMTCatA1 (Prokaryotes > Archaea > Methanobacteriota > Methanothermobacter)
Genes are placed on KEGG's reference pathway by orthology. The organism may not use every step.
Class: Metabolism > Energy metabolism

Methane is metabolized principally by methanotrophs and methanogens in the global carbon cycle. Methanotrophs consume methane as the only source of carbon, while methanogens produce methane as a metabolic byproduct. Methylotrophs, which are microorganisms that can obtain energy for growth by oxidizing one-carbon compounds, such as methanol and methane, are situated between methanotrophs and methanogens. Methanogens can obtain energy for growth by converting a limited number of substrates to methane under anaerobic conditions. Three types of methanogenic pathways are known: CO2 to methane, methanol to methane, and acetate to methane. Methanogens use 2-mercaptoethanesulfonate (CoM; coenzyme M) as the terminal methyl carrier in methanogenesis and have four enzymes for CoM biosynthesis. Coenzyme B-Coenzyme M heterodisulfide reductase (Hdr), requiring for the final reaction steps of methanogenic pathway, is divided into two types: cytoplasmic HdrABC in most methanogens and membrane-bound HdrED in Methanosarcina species. In methanotrophs and methyltrophs methane is oxidized to form formaldehyde, which is at the diverging point for further oxidation to CO2 for energy source and assimilation for biosynthesis. There are three pathways that convert formaldehyde to C2 or C3 compounds: serine pathway, ribulose monophosphate pathway, and xylulose monophosphate pathway. The first two pathways are found in prokaryotes and the third is found in yeast. As a special case of methylotrophs, various amines can be used as carbon sources in trimethylamine metabolism.

Methanogenesis, CO2 => methane (module M00567, complete in this genome):
Step 1: CO2 => Formylmethanofuran. Formylmethanofuran + 2 Oxidized ferredoxin + H2O <=> Methanofuran + 2 Reduced ferredoxin + CO2 + 2 H+ (R03015, EC 1.2.7.12). Catalysed by formylmethanofuran dehydrogenase subunit A: fhcA (tca_01506); formylmethanofuran dehydrogenase subunit B: fdhF_1 (tca_00883), fdhF_3 (tca_01508); formylmethanofuran dehydrogenase subunit C: fhcC_1 (tca_00882), fhcC_2 (tca_01507); formylmethanofuran dehydrogenase subunit D: tca_01505; 4Fe-4S ferredoxin: rsxB_3 (tca_01502); 4Fe-4S ferredoxin: por (tca_00889), nuoI (tca_01503); 4Fe-4S ferredoxin: ndhI_5 (tca_01504); formylmethanofuran dehydrogenase subunit E: tca_00881, tca_01298.
Step 2: Formylmethanofuran => 5-Formyl-5,6,7,8-tetrahydromethanopterin. Formylmethanofuran + 5,6,7,8-Tetrahydromethanopterin <=> Methanofuran + 5-Formyl-5,6,7,8-tetrahydromethanopterin (R03390, EC 2.3.1.101). Catalysed by formylmethanofuran--tetrahydromethanopterin N-formyltransferase: fhcD_1 (tca_00370), fhcD_2 (tca_01215).
Step 3: 5-Formyl-5,6,7,8-tetrahydromethanopterin <=> 5,10-Methenyltetrahydromethanopterin. 5,10-Methenyltetrahydromethanopterin + H2O <=> 5-Formyl-5,6,7,8-tetrahydromethanopterin + H+ (R03464, EC 3.5.4.27). Catalysed by methenyltetrahydromethanopterin cyclohydrolase: mch (tca_00740).
Step 4: 5,10-Methenyltetrahydromethanopterin => 5,10-Methylenetetrahydromethanopterin. 5,10-Methylenetetrahydromethanopterin + Coenzyme F420 + H+ <=> 5,10-Methenyltetrahydromethanopterin + Reduced coenzyme F420 (R04456, EC 1.5.98.1). Catalysed by methylenetetrahydromethanopterin dehydrogenase: tca_01413. Alternatively: 5,10-Methenyltetrahydromethanopterin + Hydrogen <=> 5,10-Methylenetetrahydromethanopterin + H+ (R04455, EC 1.12.98.2). Catalysed by 5,10-methenyltetrahydromethanopterin hydrogenase: tca_01099.
Step 5: 5,10-Methylenetetrahydromethanopterin => 5-Methyl-5,6,7,8-tetrahydromethanopterin. 5,10-Methylenetetrahydromethanopterin + Reduced coenzyme F420 <=> 5-Methyl-5,6,7,8-tetrahydromethanopterin + Coenzyme F420 (R04464, EC 1.5.98.2). Catalysed by 5,10-methylenetetrahydromethanopterin reductase: tca_01698.
Step 6: 5-Methyl-5,6,7,8-tetrahydromethanopterin + Coenzyme M <=> 2-(Methylthio)ethanesulfonate. 5-Methyl-5,6,7,8-tetrahydromethanopterin + Coenzyme M + 2 Sodium cation(side 1) <=> 5,6,7,8-Tetrahydromethanopterin + 2-(Methylthio)ethanesulfonate + 2 Sodium cation(side 2) (R04347, EC 7.2.1.4). Catalysed by tetrahydromethanopterin S-methyltransferase subunit A: tca_01026, tca_01116; tetrahydromethanopterin S-methyltransferase subunit B: tca_01117; tetrahydromethanopterin S-methyltransferase subunit C: tca_01118; tetrahydromethanopterin S-methyltransferase subunit D: tca_01119; tetrahydromethanopterin S-methyltransferase subunit E: tca_01120; tetrahydromethanopterin S-methyltransferase subunit F: tca_01115; tetrahydromethanopterin S-methyltransferase subunit G: tca_01114; tetrahydromethanopterin S-methyltransferase subunit H: tca_01113.
Step 7: 2-(Methylthio)ethanesulfonate + Coenzyme B => Methane + Coenzyme M 7-mercaptoheptanoylthreonine-phosphate heterodisulfide. Coenzyme B + 2-(Methylthio)ethanesulfonate <=> Coenzyme M 7-mercaptoheptanoylthreonine-phosphate heterodisulfide + Methane (R04541, EC 2.8.4.1). Catalysed by methyl-coenzyme M reductase alpha subunit: tca_01085, tca_01121; methyl-coenzyme M reductase beta subunit: tca_01088, tca_01125; methyl-coenzyme M reductase gamma subunit: tca_01086, tca_01122.
Step 8: Coenzyme M 7-mercaptoheptanoylthreonine-phosphate heterodisulfide => Coenzyme B + Coenzyme M. Coenzyme B + Coenzyme M + 2 Oxidized ferredoxin <=> Coenzyme M 7-mercaptoheptanoylthreonine-phosphate heterodisulfide + 2 Reduced ferredoxin + 2 H+ (R11931, EC 1.8.7.3). Catalysed by heterodisulfide reductase subunit A2: rsxB_2 (tca_01335); heterodisulfide reductase subunit B2: lutA (tca_01815); heterodisulfide reductase subunit C2: tca_01814. Alternatively: Coenzyme M 7-mercaptoheptanoylthreonine-phosphate heterodisulfide + Dihydromethanophenazine <=> Coenzyme B + Coenzyme M + Methanophenazine (R04540, EC 1.8.98.1). Catalysed by heterodisulfide reductase subunit D: glpC (tca_00123). Alternatively: Coenzyme B + Coenzyme M + 2 Coenzyme F420 + 2 Reduced ferredoxin + 2 H+ <=> Coenzyme M 7-mercaptoheptanoylthreonine-phosphate heterodisulfide + 2 Reduced coenzyme F420 + 2 Oxidized ferredoxin (R11928, EC 1.8.98.4). Catalysed by heterodisulfide reductase subunit A2: rsxB_2; heterodisulfide reductase subunit B2: lutA; heterodisulfide reductase subunit C2: tca_01814. Alternatively: Coenzyme B + Coenzyme M + 2 Reduced ferredoxin + 2 H+ <=> Coenzyme M 7-mercaptoheptanoylthreonine-phosphate heterodisulfide + 2 Oxidized ferredoxin + 2 Hydrogen (R11943, EC 1.8.98.5). Catalysed by heterodisulfide reductase subunit A2: rsxB_2; heterodisulfide reductase subunit B2: lutA; heterodisulfide reductase subunit C2: tca_01814; F420-non-reducing hydrogenase large subunit: hoxH (tca_01090); F420-non-reducing hydrogenase iron-sulfur subunit: tca_01092, tca_01094; F420-non-reducing hydrogenase small subunit: hoxY (tca_01091). Alternatively: Coenzyme B + Coenzyme M + 2 Reduced ferredoxin + 2 CO2 + 2 H+ <=> Coenzyme M 7-mercaptoheptanoylthreonine-phosphate heterodisulfide + 2 Oxidized ferredoxin + 2 Formate (R11944, EC 1.8.98.6). Catalysed by formate dehydrogenase (coenzyme F420) beta subunit: tca_01095; heterodisulfide reductase subunit A2: rsxB_2; heterodisulfide reductase subunit B2: lutA; heterodisulfide reductase subunit C2: tca_01814; F420-non-reducing hydrogenase iron-sulfur subunit: tca_01092, tca_01094; formate dehydrogenase (coenzyme F420) alpha subunit: tca_01096.

Methanogenesis, acetate => methane (module M00357, complete in this genome):
Step 1: Acetate <=> Acetyl phosphate. Reaction R00315. No gene is listed for this step.
Step 2: Acetyl phosphate <=> Acetyl-CoA. Reaction R00230. No gene is listed for this step.
Alternative to steps 1-2: Acetate <=> Acetyl-CoA. ATP + Acetate + CoA <=> AMP + Diphosphate + Acetyl-CoA (R00235, EC 6.2.1.1). Catalysed by acetyl-CoA synthetase: acs (tca_00197), acsA_1 (tca_00676), acsA_3 (tca_01553).
Step 3: Acetyl-CoA => 5-Methyl-5,6,7,8-tetrahydromethanopterin. Acetyl-CoA + 5,6,7,8-Tetrahydromethanopterin <=> CoA + 5-Methyl-5,6,7,8-tetrahydromethanopterin + CO (R09096). Catalysed by acetyl-CoA decarbonylase/synthase, CODH/ACS complex subunit beta: tca_01657; acetyl-CoA decarbonylase/synthase, CODH/ACS complex subunit delta: acsD (tca_01659); acetyl-CoA decarbonylase/synthase, CODH/ACS complex subunit gamma: acsC_2 (tca_01660).
Step 4: 5-Methyl-5,6,7,8-tetrahydromethanopterin + Coenzyme M <=> 2-(Methylthio)ethanesulfonate. Reaction R04347 (tca_01026, tca_01116, tca_01117, tca_01118, tca_01119, tca_01120, tca_01115, tca_01114, tca_01113), as in step 6 of module M00567.
Step 5: 2-(Methylthio)ethanesulfonate + Coenzyme B => Methane + Coenzyme M 7-mercaptoheptanoylthreonine-phosphate heterodisulfide. Reaction R04541 (tca_01085, tca_01121, tca_01088, tca_01125, tca_01086, tca_01122), as in step 7 of module M00567.
Step 6: Coenzyme M 7-mercaptoheptanoylthreonine-phosphate heterodisulfide => Coenzyme B + Coenzyme M. Reaction R11931 (rsxB_2, lutA, tca_01814), as in step 8 of module M00567. Alternatively: Reaction R04540 (glpC), as in step 8 of module M00567. Alternatively: Reaction R11928 (rsxB_2, lutA, tca_01814), as in step 8 of module M00567. Alternatively: Reaction R11943 (rsxB_2, lutA, tca_01814, hoxH, tca_01092, tca_01094, hoxY), as in step 8 of module M00567. Alternatively: Reaction R11944 (tca_01095, rsxB_2, lutA, tca_01814, tca_01092, tca_01094, tca_01096), as in step 8 of module M00567.

2-Oxocarboxylic acid chain extension, 2-oxoglutarate => 2-oxoadipate => 2-oxopimelate => 2-oxosuberate (module M00608, complete in this genome):
Step 1: 2-Oxoglutarate + Acetyl-CoA => (R)-2-Hydroxybutane-1,2,4-tricarboxylate. Acetyl-CoA + H2O + 2-Oxoglutarate <=> (R)-2-Hydroxybutane-1,2,4-tricarboxylate + CoA (R00271, EC 2.3.3.14). Catalysed by methanogen homocitrate synthase: leuA_3 (tca_01580).
Step 2: (R)-2-Hydroxybutane-1,2,4-tricarboxylate => (Z)-But-1-ene-1,2,4-tricarboxylate. (R)-2-Hydroxybutane-1,2,4-tricarboxylate <=> (Z)-But-1-ene-1,2,4-tricarboxylate + H2O (R03444, EC 4.2.1.114). Catalysed by methanogen homoaconitase large subunit: dmdA_2 (tca_01581); methanogen homoaconitase small subunit: DmdB_1 (tca_00796).
Step 3: (Z)-But-1-ene-1,2,4-tricarboxylate => Homoisocitrate. Homoisocitrate <=> (Z)-But-1-ene-1,2,4-tricarboxylate + H2O (R04371, EC 4.2.1.114). Catalysed by methanogen homoaconitase large subunit: dmdA_2; methanogen homoaconitase small subunit: DmdB_1.
Alternative to steps 2-3: (R)-2-Hydroxybutane-1,2,4-tricarboxylate <=> Homoisocitrate (R09720, EC 4.2.1.114). Catalysed by methanogen homoaconitase large subunit: dmdA_2; methanogen homoaconitase small subunit: DmdB_1.
Step 4: Homoisocitrate => 2-Oxoadipate. Homoisocitrate + NAD+ <=> 2-Oxoadipate + CO2 + NADH + H+ (R01934, EC 1.1.1.87). Catalysed by methanogen homoisocitrate dehydrogenase: hicd_1 (tca_00168).
Step 5: 2-Oxoadipate + Acetyl-CoA => (R)-(Homo)2-citrate. 2-Oxoadipate + Acetyl-CoA + H2O <=> (R)-(Homo)2-citrate + CoA (R08331, EC 2.3.3.-). Catalysed by methanogen homocitrate synthase: leuA_3.
Step 6: (R)-(Homo)2-citrate => cis-(Homo)2-aconitate. (R)-(Homo)2-citrate <=> cis-(Homo)2-aconitate + H2O (R10392, EC 4.2.1.114). Catalysed by methanogen homoaconitase large subunit: dmdA_2; methanogen homoaconitase small subunit: DmdB_1.
Step 7: cis-(Homo)2-aconitate => (-)-threo-Iso(homo)2-citrate. cis-(Homo)2-aconitate + H2O <=> (-)-threo-Iso(homo)2-citrate (R10393, EC 4.2.1.114). Catalysed by methanogen homoaconitase large subunit: dmdA_2; methanogen homoaconitase small subunit: DmdB_1.
Alternative to steps 6-7: (R)-(Homo)2-citrate <=> (-)-threo-Iso(homo)2-citrate (R10391, EC 4.2.1.114). Catalysed by methanogen homoaconitase large subunit: dmdA_2; methanogen homoaconitase small subunit: DmdB_1.
Step 8: (-)-threo-Iso(homo)2-citrate => 2-Oxopimelate. (-)-threo-Iso(homo)2-citrate + NAD+ <=> 2-Oxopimelate + CO2 + NADH + H+ (R08214, EC 1.1.1.-). Catalysed by methanogen homoisocitrate dehydrogenase: hicd_1.
Step 9: 2-Oxopimelate + Acetyl-CoA => (R)-(Homo)3-citrate. 2-Oxopimelate + Acetyl-CoA + H2O <=> (R)-(Homo)3-citrate + CoA (R08332, EC 2.3.3.-). Catalysed by methanogen homocitrate synthase: leuA_3.
Step 10: (R)-(Homo)3-citrate => cis-(Homo)3-aconitate. (R)-(Homo)3-citrate <=> cis-(Homo)3-aconitate + H2O (R10395, EC 4.2.1.114). Catalysed by methanogen homoaconitase large subunit: dmdA_2; methanogen homoaconitase small subunit: DmdB_1.
Step 11: cis-(Homo)3-aconitate => (-)-threo-Iso(homo)3-citrate. cis-(Homo)3-aconitate + H2O <=> (-)-threo-Iso(homo)3-citrate (R10396, EC 4.2.1.114). Catalysed by methanogen homoaconitase large subunit: dmdA_2; methanogen homoaconitase small subunit: DmdB_1.
Alternative to steps 10-11: (R)-(Homo)3-citrate <=> (-)-threo-Iso(homo)3-citrate (R10394, EC 4.2.1.114). Catalysed by methanogen homoaconitase large subunit: dmdA_2; methanogen homoaconitase small subunit: DmdB_1.
Step 12: (-)-threo-Iso(homo)3-citrate => 2-Oxosuberate. (-)-threo-Iso(homo)3-citrate + NAD+ <=> 2-Oxosuberate + CO2 + NADH + H+ (R08215, EC 1.1.1.-). Catalysed by methanogen homoisocitrate dehydrogenase: hicd_1.

F420 biosynthesis, archaea (module M00378, complete in this genome):
Step 1: 5-Amino-6-(1-D-ribitylamino)uracil => 5-Amino-5-(4-hydroxybenzyl)-6-(D-ribitylimino)-5,6-dihydrouracil. 5-Amino-6-(1-D-ribitylamino)uracil + L-Tyrosine + S-Adenosyl-L-methionine <=> 5-Amino-5-(4-hydroxybenzyl)-6-(D-ribitylimino)-5,6-dihydrouracil + Iminoglycine + L-Methionine + 5'-Deoxyadenosine (R12161, EC 2.5.1.147). Catalysed by 5-amino-6-(D-ribitylamino)uracil---L-tyrosine 4-hydroxyphenyl transferase: fbiC_1 (tca_00787).
Step 2: 5-Amino-5-(4-hydroxybenzyl)-6-(D-ribitylimino)-5,6-dihydrouracil => 7,8-Didemethyl-8-hydroxy-5-deazariboflavin. 5-Amino-5-(4-hydroxybenzyl)-6-(D-ribitylimino)-5,6-dihydrouracil + S-Adenosyl-L-methionine <=> 7,8-Didemethyl-8-hydroxy-5-deazariboflavin + Ammonia + L-Methionine + 5'-Deoxyadenosine (R12162, EC 4.3.1.32). Catalysed by 7,8-didemethyl-8-hydroxy-5-deazariboflavin synthase: fbiC_2 (tca_01155).
Step 3: New starting compound: (2S)-2-Phospholactate => (2S)-Lactyl-2-diphospho-5'-guanosine. (2S)-2-Phospholactate + GTP <=> (2S)-Lactyl-2-diphospho-5'-guanosine + Diphosphate (R09397, EC 2.7.7.68). Catalysed by 2-phospho-L-lactate/phosphoenolpyruvate guanylyltransferase: cofC (tca_00584).
Step 4: (2S)-Lactyl-2-diphospho-5'-guanosine + 7,8-Didemethyl-8-hydroxy-5-deazariboflavin => Coenzyme F420-0. 7,8-Didemethyl-8-hydroxy-5-deazariboflavin + (2S)-Lactyl-2-diphospho-5'-guanosine <=> Coenzyme F420-0 + GMP (R09398, EC 2.7.8.28). Catalysed by LPPG:FO 2-phospho-L-lactate transferase: cofD (tca_00979).
Step 5: Coenzyme F420-0 => Coenzyme F420-1. Coenzyme F420-0 + GTP + L-Glutamate <=> Coenzyme F420-1 + GDP + Orthophosphate (R09399, EC 6.3.2.31). Catalysed by coenzyme F420-0:L-glutamate ligase / coenzyme F420-1:gamma-L-glutamate ligase: fbiB_1 (tca_00980).
Step 6: Coenzyme F420-1 => Coenzyme F420. Coenzyme F420-1 + GTP + L-Glutamate <=> Coenzyme F420 + GDP + Orthophosphate (R09400, EC 6.3.2.34). Catalysed by coenzyme F420-0:L-glutamate ligase / coenzyme F420-1:gamma-L-glutamate ligase: fbiB_1.

Coenzyme M biosynthesis (module M00358, complete in this genome):
Step 1: Phosphoenolpyruvate => (2R)-O-Phospho-3-sulfolactate. (2R)-O-Phospho-3-sulfolactate <=> Sulfite + Phosphoenolpyruvate (R07476, EC 4.4.1.19). Catalysed by phosphosulfolactate synthase: yitD (tca_01621).
Step 2: (2R)-O-Phospho-3-sulfolactate => (2R)-3-Sulfolactate. (2R)-O-Phospho-3-sulfolactate + H2O <=> (2R)-3-Sulfolactate + Orthophosphate (R05789, EC 3.1.3.71). Catalysed by 2-phosphosulfolactate phosphatase: comB (tca_01138).
Step 3: (2R)-3-Sulfolactate => 3-Sulfopyruvate. (2R)-3-Sulfolactate + NAD+ <=> 3-Sulfopyruvate + NADH + H+ (R07136, EC 1.1.1.337, 1.1.1.37). Catalysed by malate dehydrogenase: ldh (tca_00171); L-2-hydroxycarboxylate dehydrogenase (NAD+): yjmC (tca_01162).
Step 4: 3-Sulfopyruvate => Sulfoacetaldehyde. 3-Sulfopyruvate <=> Sulfoacetaldehyde + CO2 (R05774, EC 4.1.1.79). Catalysed by sulfopyruvate decarboxylase subunit alpha: tca_01163; sulfopyruvate decarboxylase subunit beta: tca_01164.
Step 5: Sulfoacetaldehyde => Coenzyme M. [Protein]-S-sulfanyl-L-cysteine + Sulfoacetaldehyde + 4 Reduced ferredoxin + 4 H+ <=> [Protein]-L-cysteine + Coenzyme M + 4 Oxidized ferredoxin (R09153, EC 2.8.1.17). Catalysed by sulfoacetaldehyde sulfurtransferase: porD_1 (tca_01631).

Acetyl-CoA pathway, CO2 => acetyl-CoA (module M00422, complete in this genome):
Step 1: CO2 <=> CO. CO + H2O + 2 Oxidized ferredoxin <=> CO2 + 2 Reduced ferredoxin + 2 H+ (R07157, EC 1.2.7.4). Catalysed by anaerobic carbon-monoxide dehydrogenase, CODH/ACS complex subunit alpha: tca_00999, tca_01655; anaerobic carbon-monoxide dehydrogenase, CODH/ACS complex subunit epsilon: tca_00998, tca_01656; anaerobic carbon-monoxide dehydrogenase iron sulfur subunit: cooF_1 (tca_01000), cooF_3 (tca_01682), hyfA (tca_01683).
Step 2: CO => Acetyl-CoA. Reaction R09096 (tca_01657, acsD, acsC_2), as in step 3 of module M00357. Alternatively: Acetyl-CoA + Tetrahydrosarcinapterin <=> CoA + 5-Methyl-H4SPT + CO (R10219). Catalysed by acetyl-CoA decarbonylase/synthase, CODH/ACS complex subunit beta: tca_01657; acetyl-CoA decarbonylase/synthase, CODH/ACS complex subunit delta: acsD; acetyl-CoA decarbonylase/synthase, CODH/ACS complex subunit gamma: acsC_2.

Methanofuran biosynthesis (module M00935, partly present):
Step 1: D-Glyceraldehyde 3-phosphate => (5-Formylfuran-3-yl)methyl phosphate. (5-Formylfuran-3-yl)methyl phosphate + Orthophosphate + 2 H2O <=> 2 D-Glyceraldehyde 3-phosphate (R10935, EC 4.2.3.153). Catalysed by (5-formylfuran-3-yl)methyl phosphate synthase: tca_00125.
Step 2: (5-Formylfuran-3-yl)methyl phosphate => [5-(Aminomethyl)furan-3-yl]methyl phosphate. Reaction R11038. No gene is listed for this step.
Step 3: [5-(Aminomethyl)furan-3-yl]methyl phosphate => [5-(Aminomethyl)furan-3-yl]methyl diphosphate. [5-(Aminomethyl)furan-3-yl]methyl phosphate + ATP <=> [5-(Aminomethyl)furan-3-yl]methyl diphosphate + ADP (R11039, EC 2.7.4.31). Catalysed by 5-(aminomethyl)-3-furanmethanol phosphate kinase: tca_01644.
Step 4: New starting compound: L-Tyrosine => Tyramine. L-Tyrosine <=> Tyramine + CO2 (R00736, EC 4.1.1.25). Catalysed by tyrosine decarboxylase / aspartate 1-decarboxylase: tca_01072.
Step 5: Tyramine => gamma-Glutamyltyramine. ATP + Tyramine + L-Glutamate <=> ADP + Orthophosphate + gamma-Glutamyltyramine (R10902, EC 6.3.4.24). Catalysed by tyramine---L-glutamate ligase: tca_00802.
Step 6: [5-(Aminomethyl)furan-3-yl]methyl diphosphate + gamma-Glutamyltyramine => (4-{4-[2-(gamma-L-Glutamylamino)ethyl]phenoxymethyl}furan-2-yl)methanamine. [5-(Aminomethyl)furan-3-yl]methyl diphosphate + gamma-Glutamyltyramine <=> (4-{4-[2-(gamma-L-Glutamylamino)ethyl]phenoxymethyl}furan-2-yl)methanamine + Diphosphate (R11040, EC 2.5.1.131). Catalysed by (4-(4-[2-(gamma-L-glutamylamino)ethyl]phenoxymethyl)furan-2-yl)methanamine synthase: tca_00801.

Serine biosynthesis, glycerate-3P => serine (module M00020, partly present):
Step 1: 3-Phospho-D-glycerate => 3-Phosphonooxypyruvate. 3-Phospho-D-glycerate + NAD+ <=> 3-Phosphonooxypyruvate + NADH + H+ (R01513, EC 1.1.1.95). Catalysed by D-3-phosphoglycerate dehydrogenase / 2-oxoglutarate reductase: serA (tca_00933).
Step 2: 3-Phosphonooxypyruvate => O-Phospho-L-serine. Reaction R04173. No gene is listed for this step.
Step 3: O-Phospho-L-serine => L-Serine. O-Phospho-L-serine + H2O <=> L-Serine + Orthophosphate (R00582, EC 3.1.3.3). Catalysed by phosphoserine phosphatase: SERB (tca_01576).

Further reactions:
Glycine => L-Serine. 5,10-Methylenetetrahydrofolate + Glycine + H2O <=> Tetrahydrofolate + L-Serine (R00945, EC 2.1.2.1). Catalysed by glycine hydroxymethyltransferase: glyA (tca_01334).
2-Phospho-D-glycerate <=> Phosphoenolpyruvate. 2-Phospho-D-glycerate <=> Phosphoenolpyruvate + H2O (R00658, EC 4.2.1.11). Catalysed by enolase 1/2/3: eno2 (tca_00043).
Phosphoenolpyruvate => Oxaloacetate. Orthophosphate + Oxaloacetate <=> H2O + Phosphoenolpyruvate + CO2 (R00345, EC 4.1.1.31). Catalysed by phosphoenolpyruvate carboxylase: ppcA (tca_00906).
Oxaloacetate => (S)-Malate. (S)-Malate + NAD+ <=> Oxaloacetate + NADH + H+ (R00342, EC 1.1.1.37). Catalysed by malate dehydrogenase: ldh.
Glycerone phosphate <=> D-Fructose 1,6-bisphosphate. D-Fructose 1,6-bisphosphate <=> Glycerone phosphate + D-Glyceraldehyde 3-phosphate (R01068, EC 4.1.2.13). Catalysed by fructose 1,6-bisphosphate aldolase/phosphatase: tca_01633; fructose-bisphosphate aldolase / 2-amino-3,7-dideoxy-D-threo-hept-6-ulosonate synthase: griI (tca_00548).
D-Fructose 1,6-bisphosphate => D-Fructose 6-phosphate. D-Fructose 1,6-bisphosphate + H2O <=> D-Fructose 6-phosphate + Orthophosphate (R00762, EC 3.1.3.11). Catalysed by fructose 1,6-bisphosphate aldolase/phosphatase: tca_01633.
D-Ribulose 5-phosphate + Formaldehyde <=> D-arabino-Hex-3-ulose 6-phosphate (R05338, EC 4.1.2.43). Catalysed by 3-hexulose-6-phosphate synthase: proA (tca_00853); bifunctional enzyme Fae/Hps: fae (tca_01421).
D-arabino-Hex-3-ulose 6-phosphate <=> D-Fructose 6-phosphate (R05339, EC 5.3.1.27). Catalysed by 6-phospho-3-hexuloisomerase: hxlB_1 (tca_00229), hxlB_2 (tca_01495).
L-Serine => 5,10-Methylenetetrahydromethanopterin. L-Serine + 5,6,7,8-Tetrahydromethanopterin <=> 5,10-Methylenetetrahydromethanopterin + Glycine + H2O (R09099, EC 2.1.2.1). Catalysed by glycine hydroxymethyltransferase: glyA.
2-Phospho-D-glycerate <=> 3-Phospho-D-glycerate (R01518, EC 5.4.2.12). Catalysed by 2,3-bisphosphoglycerate-independent phosphoglycerate mutase: tca_00384, gpmI (tca_01540).
Phosphoenolpyruvate => Enolpyruvoyl-2-diphospho-5'-guanosine. Phosphoenolpyruvate + GTP <=> Enolpyruvoyl-2-diphospho-5'-guanosine + Diphosphate (R12646, EC 2.7.7.105). Catalysed by 2-phospho-L-lactate/phosphoenolpyruvate guanylyltransferase: cofC.
Enolpyruvoyl-2-diphospho-5'-guanosine + 7,8-Didemethyl-8-hydroxy-5-deazariboflavin => Dehydro coenzyme F420-0. Enolpyruvoyl-2-diphospho-5'-guanosine + 7,8-Didemethyl-8-hydroxy-5-deazariboflavin <=> GMP + Dehydro coenzyme F420-0 (R12648, EC 2.7.8.28). Catalysed by LPPG:FO 2-phospho-L-lactate transferase: cofD.
CO2 => Formate. Formate + NADP+ <=> CO2 + NADPH + H+ (R00134, EC 1.17.1.10). Catalysed by formate dehydrogenase (NADP+) alpha subunit: fdhF_2 (tca_01501).
Formate => CO2. Formate + Coenzyme F420 <=> CO2 + Reduced coenzyme F420 (R10797, EC 1.17.98.3). Catalysed by formate dehydrogenase (coenzyme F420) beta subunit: tca_01095; formate dehydrogenase (coenzyme F420) alpha subunit: tca_01096.
Formylmethanofuran => Formate. Formylmethanofuran + H2O <=> Formate + Methanofuran (R08060, EC 1.2.7.12). Catalysed by formylmethanofuran dehydrogenase subunit A: fhcA; formylmethanofuran dehydrogenase subunit B: fdhF_1, fdhF_3; formylmethanofuran dehydrogenase subunit C: fhcC_1, fhcC_2; formylmethanofuran dehydrogenase subunit D: tca_01505; 4Fe-4S ferredoxin: rsxB_3; 4Fe-4S ferredoxin: por, nuoI; 4Fe-4S ferredoxin: ndhI_5; formylmethanofuran dehydrogenase subunit E: tca_00881, tca_01298.
Links Coenzyme M + 5-Methyl-H4SPT and 2-(Methylthio)ethanesulfonate + Tetrahydrosarcinapterin. 5-Methyl-H4SPT + Coenzyme M + 2 Sodium cation(side 1) <=> Tetrahydrosarcinapterin + 2-(Methylthio)ethanesulfonate + 2 Sodium cation(side 2) (R12291, EC 7.2.1.4). Catalysed by tetrahydromethanopterin S-methyltransferase subunit A: tca_01026, tca_01116; tetrahydromethanopterin S-methyltransferase subunit B: tca_01117; tetrahydromethanopterin S-methyltransferase subunit C: tca_01118; tetrahydromethanopterin S-methyltransferase subunit D: tca_01119; tetrahydromethanopterin S-methyltransferase subunit E: tca_01120; tetrahydromethanopterin S-methyltransferase subunit F: tca_01115; tetrahydromethanopterin S-methyltransferase subunit G: tca_01114; tetrahydromethanopterin S-methyltransferase subunit H: tca_01113.
Acetyl-CoA => Pyruvate. 2 Reduced ferredoxin + Acetyl-CoA + CO2 + 2 H+ <=> 2 Oxidized ferredoxin + Pyruvate + CoA (R01196, EC 1.2.7.1). Catalysed by pyruvate ferredoxin oxidoreductase alpha subunit: porA (tca_01685); pyruvate ferredoxin oxidoreductase beta subunit: tca_01684; pyruvate ferredoxin oxidoreductase delta subunit: porD_2 (tca_01686); pyruvate ferredoxin oxidoreductase gamma subunit: porC (tca_01687).
Pyruvate => Phosphoenolpyruvate. ATP + Pyruvate + H2O <=> AMP + Phosphoenolpyruvate + Orthophosphate (R00199, EC 2.7.9.2). Catalysed by pyruvate, water dikinase: ppsA_2 (tca_01073).
Coenzyme F420 => Reduced coenzyme F420. Coenzyme F420 + Hydrogen <=> Reduced coenzyme F420 (R03025, EC 1.12.98.1). Catalysed by coenzyme F420 hydrogenase subunit alpha: tca_01254; coenzyme F420 hydrogenase subunit beta: tca_00175, tca_00310, tca_01251; coenzyme F420 hydrogenase subunit delta: hyaD (tca_01253); coenzyme F420 hydrogenase subunit gamma: ndhK (tca_01252).
5,6,7,8-Tetrahydromethanopterin + Formaldehyde => 5,10-Methylenetetrahydromethanopterin. 5,6,7,8-Tetrahydromethanopterin + Formaldehyde <=> 5,10-Methylenetetrahydromethanopterin + H2O (R08058, EC 4.2.1.147). Catalysed by bifunctional enzyme Fae/Hps: fae.
Methylamine => N-Methyl-L-glutamate. Methylamine + L-Glutamate <=> Ammonia + N-Methyl-L-glutamate (R01586, EC 2.1.1.21). Catalysed by methylamine---glutamate N-methyltransferase subunit A: purF_1 (tca_00173); methylamine---glutamate N-methyltransferase subunit B: tca_00174; methylamine---glutamate N-methyltransferase subunit C: gltA_2 (tca_00176), gltA_3 (tca_01614).

Other genes on the map:
metN (tca_00135): Methionine import ATP-binding protein MetN [K00400]
glnQ (tca_00976): Glutamine transport ATP-binding protein GlnQ [K00400]
tca_01123: hypothetical protein [K03421]
tca_01087: hypothetical protein [K03422]
tca_01124: hypothetical protein [K03422]

Compounds on the reference map, across all species:
CO2; Pyruvate; Acetyl-CoA; Acetate; Oxaloacetate; Glycine; Glyoxylate; Formate; L-Serine; Formaldehyde; Phosphoenolpyruvate; L-Tyrosine; D-Fructose 6-phosphate; Tetrahydrofolate; Glycerone phosphate; D-Glyceraldehyde 3-phosphate; Methanol; 5,10-Methylenetetrahydrofolate; (S)-Malate; Hydroxypyruvate; Glycerone; 3-Phospho-D-glycerate; D-Ribulose 5-phosphate; Methylamine; Acetyl phosphate; D-Xylulose 5-phosphate; CO; D-Glycerate; 2-Oxoadipate; D-Fructose 1,6-bisphosphate; Tyramine; Dimethylamine; Trimethylamine; Sulfoacetaldehyde; 2-Phospho-D-glycerate; Methanofuran; Coenzyme F420; Formylmethanofuran; O-Phospho-L-serine; S-Formylglutathione; N-Methyl-L-glutamate; Reduced coenzyme F420; Trimethylamine N-oxide; 5,6,7,8-Tetrahydromethanopterin; 5-Formyl-5,6,7,8-tetrahydromethanopterin; Methane; 3-Phosphonooxypyruvate; Coenzyme M; 2-(Methylthio)ethanesulfonate; 5,10-Methenyltetrahydromethanopterin; L-Malyl-CoA; 5,10-Methylenetetrahydromethanopterin; 5-Methyl-5,6,7,8-tetrahydromethanopterin; Coenzyme B; 5-Amino-6-(1-D-ribitylamino)uracil; Coenzyme M 7-mercaptoheptanoylthreonine-phosphate heterodisulfide; 3-Sulfopyruvate; D-arabino-Hex-3-ulose 6-phosphate; (2R)-O-Phospho-3-sulfolactate; (2R)-3-Sulfolactate; S-(Hydroxymethyl)glutathione; (R)-(Homo)2-citrate; 2-Oxopimelate; 2-Oxosuberate; 7-Oxoheptanoic acid; 7-Mercaptoheptanoic acid; 7-Mercaptoheptanoylthreonine; (-)-threo-Iso(homo)2-citrate; (R)-(Homo)3-citrate; (-)-threo-Iso(homo)3-citrate; 5-Methyl-H4SPT; Tetrahydrosarcinapterin; Coenzyme F420-3; Coenzyme F420-1; Coenzyme F420-0; 7,8-Didemethyl-8-hydroxy-5-deazariboflavin; (2S)-Lactyl-2-diphospho-5'-guanosine; (2S)-2-Phospholactate; cis-(Homo)2-aconitate; cis-(Homo)3-aconitate; gamma-Glutamyltyramine; (5-Formylfuran-3-yl)methyl phosphate; [5-(Aminomethyl)furan-3-yl]methyl phosphate; [5-(Aminomethyl)furan-3-yl]methyl diphosphate; (4-{4-[2-(gamma-L-Glutamylamino)ethyl]phenoxymethyl}furan-2-yl)methanamine; 5-Amino-5-(4-hydroxybenzyl)-6-(D-ribitylimino)-5,6-dihydrouracil; Dehydro coenzyme F420-0; Enolpyruvoyl-2-diphospho-5'-guanosine

Modules complete in this genome:
Coenzyme M biosynthesis (M00358)
Methanogenesis, acetate => methane (M00357)
F420 biosynthesis, archaea (M00378)
Acetyl-CoA pathway, CO2 => acetyl-CoA (M00422)
2-Oxocarboxylic acid chain extension, 2-oxoglutarate => 2-oxoadipate => 2-oxopimelate => 2-oxosuberate (M00608)
Methanogenesis, CO2 => methane (M00567)

Related pathways:
Glycolysis / Gluconeogenesis; Pentose phosphate pathway; Glycine, serine and threonine metabolism; Lysine biosynthesis; Glyoxylate and dicarboxylate metabolism; Other carbon fixation pathways; Riboflavin metabolism; Folate biosynthesis; Nitrogen metabolism; Sulfur metabolism
